One subsystem of blankName (saracardoso/Metabolic_Models), a genome-scale metabolic model of Homo sapiens: 13 reactions and 19 genes.

reaction | equation | compartment | EC | gene rule | PMID
MAR04078 | H2O + O2 + spermine → 3-amino-propanal + H2O2 + spermidine | cytosol | 1.5.3.17 | SMOX | -
MAR04079 | 3-amino-propanal + H2O + NADP+ → beta-alanine + 2 H+ + NADPH | cytosol | 1.2.1.3 | ALDH3A2 or ALDH2 or ALDH1B1 or ALDH9A1 or ALDH7A1 | - Closed in the default model.
MAR04425 | ATP + beta-alanine + histidine → AMP + carnosine + H+ + PPi | cytosol | 6.3.2.11 | CARNS1 | 448355, 487087
MAR04427 | carnosine + H2O → beta-alanine + histidine | cytosol | 3.4.13.3, 3.4.13.20 | CNDP2 or CNDP1 | 2334521, 4026801 Closed in the default model.
MAR07993 | 3-amino-propanal + H2O + NAD+ → beta-alanine + 2 H+ + NADH | cytosol | 1.2.1.3 | ALDH3A2 or ALDH2 or ALDH1B1 or ALDH9A1 or ALDH7A1 | -
MAR07991 | H2O + O2 + spermidine → 1,3-diaminopropane + 4-aminobutanal + H2O2 | cytosol | - | - | -
MAR07992 | 1,3-diaminopropane + H2O + O2 → 3-amino-propanal + H+ + H2O2 + NH3 | cytosol | 1.4.3.6, 1.4.3.21, 1.4.3.22 | AOC1 or AOC3 or AOC2 | - Closed in the default model.
1, 3-Diaminopropane:Oxygen Oxidoreductase (Deaminating) | 1,3-diaminopropane + H2O + O2 → 3-amino-propanal + H2O2 + NH4+ | cytosol | 1.4.3.6 | AOC1 or AOC3 or AOC2 | 15035803, 8920635, 9653080 Closed in the default model.
MAR04689 | 4-aminobutanal + H2O + NAD+ → 4-aminobutyrate + 2 H+ + NADH | cytosol | - | ALDH9A1 | -
MAR04174 | aspartate + H+ → beta-alanine + CO2 | cytosol | 4.1.1.11, 4.1.1.15 | GAD1 or GAD2 | 10411630, 12887686, 1516767, 2878977, 6387051, 6707648 Closed in the default model.
MAR04330 | 3-oxopropanoate + glutamate ⇌ AKG + beta-alanine | mitochondria | 2.6.1.55, 2.6.1.19 | ABAT | 10447691, 23842, 3113494, 3132542, 4154214, 4719123, 7851425
MAR04347 | 3-ureidopropionate + H+ + H2O → beta-alanine + CO2 + NH3 | cytosol | 3.5.1.6 | UPB1 | 10542323, 15638804, 3678231
MAR04735 | acrylyl-CoA + H2O ⇌ 3-hydroxypropionyl-CoA | mitochondria | 4.2.1.17 | HADHA and EHHADH and ECHS1 | 10671535

Subsystem: Beta-alanine metabolism